One subsystem of Bacteroides_carvme_arul (Aruldoss-Immanuel/Community_model), a genome-scale metabolic model of an organism or community that the file does not name: 9 reactions and 7 genes.
The model file names no subsystems; reactions are grouped by the subsystem or pathway that their identifiers have in BiGG, VMH, KEGG or MetaCyc, so a group may be only a fragment of its pathway.

1. AAAN
   Acetaldehyde + Acetyl-CoA + H+ + NADH <=> S-acetoin + CoA + NAD+  (cytosol)
   Genes: QMW87366_1

2. R R  butanediol dehydrogenase, EC 1.1.1.4
   R R 2 3 Butanediol + NAD+ <=> R Acetoin + H+ + NADH  (cytosol)
   Genes: QMW89231_1

3. Acetoin dehydrogenase
   R Acetoin + NADP+ => Diacetyl + H+ + NADPH  (cytosol)

4. ACTD_1
   Diacetyl + NADH + H+ => R Acetoin + NAD+  (cytosol)
   Genes: QMW86141_1

5. SAOR
   Diacetyl + NADH + H+ => S-acetoin + NAD+  (cytosol)
   Genes: QMW86141_1

6. Butyrate kinase, EC 2.7.2.7
   ATP + Butyrate (n-C4:0) <=> ADP + Butanoyl phosphate  (cytosol)
   Genes: QMW84997_1

7. Phosphate butyryltransferase, EC 2.3.1.19
   Butanoyl-CoA + Phosphate <=> Butanoyl phosphate + CoA  (cytosol)
   Genes: QMW84996_1

8. HCO3 equilibration reaction, EC 4.2.1.1
   CO2 + H2O <=> H+ + Bicarbonate  (cytosol)
   Genes: QMW88648_1 (can also be spontaneous)

9. T2ECR
   Crotonoyl-CoA + H+ + NADPH => Butanoyl-CoA + NADP+  (cytosol)
   Genes: QMW88767_1

Subsystem: Butanoate metabolism